Sulfur metabolism in Achromobacter xylosoxidans A8
Subsystem of AGORA2 Achromobacter xylosoxidans A8, a genome-scale metabolic model of Achromobacter xylosoxidans A8, version 2.01. It holds 6 reactions and 10 genes.

1. Adenosine phosphosulfate reductase (Menaquinol) (APSRmq), EC 1.8.4.8
   Menaquinol 8 + Phosphoadenosine phosphosulfate -> 2 H+ + Menaquinone 8 + adenosine 3,5-bismonophosphate(4-) + Sulfite  (cytosol)
   Genes: 762376.5.peg.1742

2. sulfite reductase (NADPH2) (SULR), EC 1.8.2.2
   3 H2O + Hydrogen sulfide + 3 NADP+ <-> 5 H+ + 3 NADPH + Sulfite  (cytosol)
   Genes: g.3268.peg.4268
   MetaNetX MNXR84247

3. Thiosulfate thiol sulfurtransferase (TSULST)
   2 Reduced glutathione + thiosulfate(2-) <-> Oxidized glutathione + Hydrogen sulfide + Sulfite  (cytosol)
   Genes: g.3268.peg.3769 or g.3268.peg.186
   MetaNetX MNXR84885

4. Sulfate adenyltransferase (SADT2), EC 2.7.7.4
   ATP + GTP + H2O + sulfate -> 5-adenylyl sulfate(2-) + GDP + phosphate + Diphosphate  (cytosol)
   Genes: 762376.5.peg.1743 or 762376.5.peg.1744
   MetaNetX MNXR69878

5. AMP,sulfite:thioredoxin-disulfide oxidoreductase(adenosine-5-phosphosulfate-forming) (PAAMOR), EC 1.8.4.10
   H2O + Phosphoadenosine phosphosulfate + Reduced thioredoxin -> AMP + 2 H+ + phosphate + Sulfite + Oxidized thioredoxin  (cytosol)
   Genes: (g.3268.peg.869) and (g.3268.peg.869)
   MetaNetX MNXR81713

6. Thioredoxin reductase (EC 1.8.1.9) (TRDRr)
   H+ + NADPH + Oxidized thioredoxin <-> NADP+ + Reduced thioredoxin  (cytosol)
   Genes: g.3268.peg.2665 or g.3268.peg.281 or g.3268.peg.222
   MetaNetX MNXR84310